Beta-alanine metabolism in Pseudomonas putida KT2440
Subsystem of AGORA2 Pseudomonas putida KT2440, a genome-scale metabolic model of Pseudomonas putida KT2440, version 2.01. It holds 5 reactions and 16 genes.
Reactions are grouped by the subsystem they have in other AGORA2 strains.

- 4-Aminobutanal + H2O + NAD+ -> 4-Aminobutanoate + 2 H+ + NADH in the cytoplasm. Aminobutyraldehyde Dehydrogenase (EC 1.2.1.-, 1.2.1.19, 1.2.1.3), encoded by PP_0708 or PP_5120 or PP_2589 or PP_3646 or PP_1948 or PP_3463 or PP_2487 or PP_5278 or PP_2680 or PP_0545 or PP_1481 or PP_2801.
- 4-Aminobutanal + H2O + NADP+ <-> 4-Aminobutanoate + 2 H+ + NADPH in the cytoplasm. 4-Aminobutyraldehyde:nad[c]+ oxidoreductase (EC 1.2.1.3), encoded by PP_2589 or PP_5120 or PP_0708 or PP_1948 or PP_3646 or PP_2680 or PP_5278 or PP_2487 or PP_3463 or PP_0545.
- L-aspartate + H+ -> beta-alanine + CO2 in the cytoplasm. Aspartate 1-Decarboxylase (EC 4.1.1.11, 4.1.1.15), no gene assigned.
- beta-alanine + Pyruvate <-> L-alanine + 3-oxopropanoate in the cytoplasm. B-alanine-pyruvate aminotransferase (EC 2.6.1.18), encoded by PP_2180 or PP_5182 or PP_0596 or PP_2588.
- beta-Aminopropion aldehyde + H2O + NAD+ -> beta-alanine + 2 H+ + NADH in the cytoplasm. Beta-Aminopropion Aldehyde:NAD+ Oxidoreductase, encoded by PP_5278 or PP_2680 or PP_3463 or PP_2487 or PP_0545 or PP_2589 or PP_5120 or PP_0708 or PP_1948 or PP_3646.